One subsystem of photoautotrophy (WiFuchs/cvmax), a genome-scale metabolic model of an organism or community that the file does not name: 58 reactions and 24 genes.
The model file names no subsystems; reactions are grouped by the subsystem or pathway that their identifiers have in BiGG, VMH, KEGG or MetaCyc, so a group may be only a fragment of its pathway.

reaction | equation | compartment | EC | gene rule | PMID
1-Aminocyclopropane-1-carboxylate transport, mitochondria | 1-Aminocyclopropane-1-carboxylate [cytoplasm] ⇌ 1-Aminocyclopropane-1-carboxylate [mitochondrion] | several | - | - | -
2,3-Dihydroxy-3-methylbutanoate transport, mitochondria | (R)-2,3-Dihydroxy-3-methylbutanoate [cytoplasm] ⇌ (R)-2,3-Dihydroxy-3-methylbutanoate [mitochondrion] | several | - | - | -
glycerate transport, mitochondria | D-Glycerate 2-phosphate [cytoplasm] ⇌ D-Glycerate 2-phosphate [mitochondrion] | several | - | - | -
Gamma-aminobutyric acid permease, mitochondrial | 4-Aminobutanoate [cytoplasm] + H+ [cytoplasm] → 4-Aminobutanoate [mitochondrion] + H+ [mitochondrion] | several | - | - | -
4-Methyl-2-oxopentanoate transport via diffusion, mitochondria | 4-Methyl-2-oxopentanoate [cytoplasm] ⇌ 4-Methyl-2-oxopentanoate [mitochondrion] | several | - | - | -
5-Formyltetrahydrofolate uptake carrier, mitochondria | 5-Formyltetrahydrofolate [cytoplasm] + H+ [cytoplasm] ⇌ 5-Formyltetrahydrofolate [mitochondrion] + H+ [mitochondrion] | several | - | - | -
5-Methylthioadenosine transport via diffusion, mitochondria | 5-Methylthioadenosine [cytoplasm] ⇌ 5-Methylthioadenosine [mitochondrion] | several | - | - | -
Acetyl-CoA:CoA antiporter, mitochondrial | Acetyl-CoA [cytoplasm] + CoA [mitochondrion] ⇌ Acetyl-CoA [mitochondrion] + CoA [cytoplasm] | several | - | maker_Scaffold_645-augustus-gene-0.44 | -
efflux pump for O-acetylserine, mitochondria | O-Acetyl-L-serine [mitochondrion] → O-Acetyl-L-serine [cytoplasm] | several | - | maker_Scaffold_1412-snap-gene-0.71 | -
Neutral amino acid transporter (ala-L), mitochondrial | L-Alanine [cytoplasm] + Sodium [cytoplasm] ⇌ L-Alanine [mitochondrion] + Sodium [mitochondrion] | several | - | genemark_Scaffold_243-abinit-gene-0.28 | -
Amino acid transporter (ala-L), mitochondrial | L-Alanine [cytoplasm] + H+ [cytoplasm] ⇌ L-Alanine [mitochondrion] + H+ [mitochondrion] | several | - | maker_Scaffold_97-snap-gene-0.144 | -
Allantoin permease, mitochondrial | Allantoin [cytoplasm] + H+ [cytoplasm] ⇌ Allantoin [mitochondrion] + 2 H+ [mitochondrion] | several | - | - | -
allantoate transport via diffusion, mitochondria | Allantoate [cytoplasm] ⇌ Allantoate [mitochondrion] | several | - | - | -
S-Adenosylmethioninamine transport via diffusion, mitochondria | S-Adenosylmethioninamine [cytoplasm] ⇌ S-Adenosylmethioninamine [mitochondrion] | several | - | - | -
Asparagine/Na+ symporter, mitochondrial | L-Asparagine [cytoplasm] + Sodium [cytoplasm] ⇌ L-Asparagine [mitochondrion] + H+ [mitochondrion] + Sodium [mitochondrion] | several | - | genemark_Scaffold_243-abinit-gene-0.28 | -
Aspartate:Na+ symporter, mitochondrial | L-Aspartate [cytoplasm] + Sodium [cytoplasm] ⇌ L-Aspartate [mitochondrion] + Sodium [mitochondrion] | several | - | - | -
Deoxynucleotide carrier (dgtp), mitochondrial | dGDP [cytoplasm] + dGTP [mitochondrion] ⇌ dGDP [mitochondrion] + dGTP [cytoplasm] + H+ [mitochondrion] | several | - | maker_Scaffold_651-snap-gene-0.170 | -
(S)-Dihydroorotate transport via diffusion, mitochondria | (S)-Dihydroorotate [cytoplasm] ⇌ (S)-Dihydroorotate [mitochondrion] + H+ [mitochondrion] | several | - | - | -
FADH2 transport, mitochondria | FADH2 [cytoplasm] ⇌ FADH2 [mitochondrion] | several | - | - | -
FAD transport by free diffusion, mitochondria | FAD [cytoplasm] ⇌ FAD [mitochondrion] | several | - | - | -
formate transport out via proton symport, mitochondrial | Formate [mitochondrion] + H+ [mitochondrion] → Formate [cytoplasm] + H+ [cytoplasm] | several | - | maker_Scaffold_134-augustus-gene-0.162 | -
glycolate transport, mitochondria | Glycolate [cytoplasm] ⇌ Glycolate [mitochondrion] | several | - | - | -
Neutral amino acid transporter (gly), mitochondrial | Glycine [cytoplasm] + Sodium [cytoplasm] ⇌ Glycine [mitochondrion] + Sodium [mitochondrion] | several | - | genemark_Scaffold_243-abinit-gene-0.28 | -
GMP transport, mitochondria | GMP [cytoplasm] ⇌ GMP [mitochondrion] + H+ [mitochondrion] | several | - | - | -
hydrogen transport, mitochondria | H2 [cytoplasm] ⇌ H2 [mitochondrion] | several | - | - | -
homocysteine transport, mitochondria | L-Homocysteine [cytoplasm] ⇌ L-Homocysteine [mitochondrion] | several | - | - | -
Vacuolar amino acid transporter (ile-L), mitochondrial | H+ [cytoplasm] + L-Isoleucine [cytoplasm] ⇌ H+ [mitochondrion] + L-Isoleucine [mitochondrion] | several | - | - | -
Vacuolar amino acid transporter (leu-L), mitochondrial | H+ [cytoplasm] + L-Leucine [cytoplasm] ⇌ H+ [mitochondrion] + L-Leucine [mitochondrion] | several | - | - | -
5,10-Methenyltetrahydrofolate uptake carrier, mitochondria | H+ [cytoplasm] + 5,10-Methenyltetrahydrofolate [cytoplasm] ⇌ H+ [mitochondrion] + 5,10-Methenyltetrahydrofolate [mitochondrion] | several | - | maker_Scaffold_300-augustus-gene-0.50 | -
Na+-translocating F-type ATPase, mitochondrial | ATP [mitochondrion] + H2O [mitochondrion] + Sodium [mitochondrion] → ADP [mitochondrion] + H+ [mitochondrion] + Sodium [cytoplasm] + Phosphate [mitochondrion] | several | 3.6.3.15, 3.6.3.7 | maker_Scaffold_1766-augustus-gene-0.20 or (snap_masked_Scaffold_291-abinit-gene-0.19 and snap_masked_Scaffold_291-abinit-gene-0.6) or snap_masked_Scaffold_961-abinit-gene-0.3 | -
Na+/H+ antiporter, mitochondrial | H+ [mitochondrion] + Sodium [cytoplasm] ⇌ H+ [cytoplasm] + Sodium [mitochondrion] | several | - | maker_Scaffold_208-augustus-gene-0.149 | -
Voltage-sensitive Na+ channel, mitochondrial | Sodium [cytoplasm] ⇌ Sodium [mitochondrion] | several | - | maker_Scaffold_141-augustus-gene-0.146 | -
nadh transport, mitochondrial | NADH [cytoplasm] → NADH [mitochondrion] | several | - | - | -
nad transport, mitochondrial | NAD+ [cytoplasm] ⇌ NAD+ [mitochondrion] | several | - | - | -
Dicarboxylate/tricarboxylate carrier (oaa:cit), mitochondrial | Citrate [mitochondrion] + Oxaloacetate [cytoplasm] → Citrate [cytoplasm] + Oxaloacetate [mitochondrion] | several | - | maker_Scaffold_916-snap-gene-0.4 | -
Dicarboxylate/tricarboxylate carrier (akg:cit), mitochondrial | 2-Oxoglutarate [cytoplasm] + Citrate [mitochondrion] ⇌ 2-Oxoglutarate [mitochondrion] + Citrate [cytoplasm] | several | - | maker_Scaffold_916-snap-gene-0.4 | -
Dicarboxylate/tricarboxylate carrier (akg:icit), mitochondrial | 2-Oxoglutarate [cytoplasm] + Isocitrate [mitochondrion] ⇌ 2-Oxoglutarate [mitochondrion] + Isocitrate [cytoplasm] | several | - | maker_Scaffold_916-snap-gene-0.4 | -
Dicarboxylate/tricarboxylate carrier (oaa:akg), mitochondrial | 2-Oxoglutarate [mitochondrion] + Oxaloacetate [cytoplasm] → 2-Oxoglutarate [cytoplasm] + Oxaloacetate [mitochondrion] | several | - | maker_Scaffold_916-snap-gene-0.4 | -
Dicarboxylate/tricarboxylate carrier (oaa:icit), mitochondrial | Isocitrate [mitochondrion] + Oxaloacetate [cytoplasm] ⇌ Isocitrate [cytoplasm] + Oxaloacetate [mitochondrion] | several | - | maker_Scaffold_916-snap-gene-0.4 | -
Dicarboxylate/tricarboxylate carrier (mal:icit), mitochondrial | Isocitrate [mitochondrion] + L-Malate [cytoplasm] ⇌ Isocitrate [cytoplasm] + L-Malate [mitochondrion] | several | - | maker_Scaffold_916-snap-gene-0.4 | -
Dicarboxylate/tricarboxylate carrier (mal:oaa), mitochondrial | L-Malate [mitochondrion] + Oxaloacetate [cytoplasm] → L-Malate [cytoplasm] + Oxaloacetate [mitochondrion] | several | - | maker_Scaffold_916-snap-gene-0.4 | - Closed in the default model.
mitochondrial basic amino acid transporter, orn for arg-L | L-Arginine [mitochondrion] + L-Ornithine [cytoplasm] ⇌ L-Arginine [cytoplasm] + L-Ornithine [mitochondrion] | several | - | maker_Scaffold_225-augustus-gene-0.195 | -
Phosphate carrier, mitochondrial | Phosphate [cytoplasm] ⇌ Phosphate [mitochondrion] | several | - | maker_Scaffold_591-augustus-gene-0.57 | -
Pi:Na+ symporter, mitochondrial | Sodium [cytoplasm] + Phosphate [cytoplasm] ⇌ Sodium [mitochondrion] + Phosphate [mitochondrion] | several | - | genemark_Scaffold_132-abinit-gene-0.10 or maker_Scaffold_210-snap-gene-0.15 | -
pantothentate transport, mitochondria | (R)-Pantothenate [cytoplasm] ⇌ (R)-Pantothenate [mitochondrion] | several | - | - | -
Proline/Na+ symporter, mitochondrial | Sodium [cytoplasm] + L-Proline [cytoplasm] ⇌ Sodium [mitochondrion] + L-Proline [mitochondrion] | several | - | genemark_Scaffold_243-abinit-gene-0.28 | -
putrecine:proton symporter (irreversible), mitochondria | H+ [cytoplasm] + Putrescine [cytoplasm] → H+ [mitochondrion] + Putrescine [mitochondrion] | several | - | - | -
Selenite transport via diffusion, mitochondria | Selenite [cytoplasm] ⇌ Selenite [mitochondrion] | several | - | - | -
Neutral amino acid transporter (ser-L), mitochondrial | Sodium [cytoplasm] + L-Serine [cytoplasm] ⇌ Sodium [mitochondrion] + L-Serine [mitochondrion] | several | - | genemark_Scaffold_243-abinit-gene-0.28 | -
Sulfate:Na+ symporter, mitochondrial | Sodium [cytoplasm] + Sulfate [cytoplasm] ⇌ Sodium [mitochondrion] + Sulfate [mitochondrion] | several | - | genemark_Scaffold_458-abinit-gene-0.18 | -
spermidine:proton symporter (irreversible), mitochondria | H+ [cytoplasm] + Spermidine [cytoplasm] → H+ [mitochondrion] + Spermidine [mitochondrion] | several | - | - | -
spermidine:proton antiporter (reversible), mitochondria | H+ [mitochondrion] + Spermidine [cytoplasm] ⇌ H+ [cytoplasm] + Spermidine [mitochondrion] | several | - | maker_Scaffold_782-augustus-gene-0.24 or maker_Scaffold_234-augustus-gene-0.204 | -
Neutral amino acid transporter (thr-L), mitochondrial | Sodium [cytoplasm] + L-Threonine [cytoplasm] ⇌ Sodium [mitochondrion] + L-Threonine [mitochondrion] | several | - | genemark_Scaffold_243-abinit-gene-0.28 | -
Thiosulfate porter, mitochondria | ATP [cytoplasm] + H2O [cytoplasm] + Thiosulfate [cytoplasm] → ADP [cytoplasm] + H+ [cytoplasm] + Phosphate [cytoplasm] + Thiosulfate [mitochondrion] | several | 3.6.3.25 | genemark_Scaffold_1758-abinit-gene-0.4 and maker_Scaffold_325-snap-gene-0.220 | -
udp intracellular transport, mitochondria | UDP [cytoplasm] ⇌ UDP [mitochondrion] | several | - | - | -
Urate permease, mitochondrial | H+ [cytoplasm] + Urate [cytoplasm] ⇌ H+ [mitochondrion] + Urate [mitochondrion] | several | - | maker_Scaffold_5-augustus-gene-0.195 | -
Glutamate:gamma-aminobutyrate antiporter, mitochondrial irreversible | 4-Aminobutanoate [cytoplasm] + L-Glutamate [mitochondrion] → 4-Aminobutanoate [mitochondrion] + L-Glutamate [cytoplasm] | several | - | - | -
Glutamate:Na+ symporter, mitochondrial | L-Glutamate [cytoplasm] + Sodium [cytoplasm] ⇌ L-Glutamate [mitochondrion] + Sodium [mitochondrion] | several | - | - | -

Genes: maker_Scaffold_645-augustus-gene-0.44, maker_Scaffold_1412-snap-gene-0.71, maker_Scaffold_916-snap-gene-0.4, genemark_Scaffold_243-abinit-gene-0.28, maker_Scaffold_97-snap-gene-0.144, maker_Scaffold_651-snap-gene-0.170, maker_Scaffold_134-augustus-gene-0.162, maker_Scaffold_300-augustus-gene-0.50, maker_Scaffold_1766-augustus-gene-0.20, snap_masked_Scaffold_291-abinit-gene-0.19, snap_masked_Scaffold_291-abinit-gene-0.6, snap_masked_Scaffold_961-abinit-gene-0.3, maker_Scaffold_208-augustus-gene-0.149, maker_Scaffold_141-augustus-gene-0.146, maker_Scaffold_225-augustus-gene-0.195, maker_Scaffold_591-augustus-gene-0.57, genemark_Scaffold_132-abinit-gene-0.10, maker_Scaffold_210-snap-gene-0.15, genemark_Scaffold_458-abinit-gene-0.18, maker_Scaffold_782-augustus-gene-0.24, maker_Scaffold_234-augustus-gene-0.204, genemark_Scaffold_1758-abinit-gene-0.4, maker_Scaffold_325-snap-gene-0.220, maker_Scaffold_5-augustus-gene-0.195

Subsystem: Transport, mitochondria